AGORA2 Escherichia coli P0298942 6: Transport, periplasmatic (part 2 of 5)
Organism: Escherichia coli P0298942 6
1146 reactions.

214. beta-glucuronidase reaction product export Desmethylalfentanil (AM14), periplasmatic
   Desmethylalfentanil (AM14) [cytosol] → Desmethylalfentanil (AM14) [periplasm]

215. Desmethylalfentanil (AM14) diffusion extracellular to periplasm
   Desmethylalfentanil (AM14) [extracellular space] ⇌ Desmethylalfentanil (AM14) [periplasm]

216. beta-glucuronidase reaction product export AM1c (cyclosporine), periplasmatic
   AM1c (cyclosporine) [cytosol] → AM1c (cyclosporine) [periplasm]

217. AM1c (cyclosporine) diffusion extracellular to periplasm
   AM1c (cyclosporine) [extracellular space] ⇌ AM1c (cyclosporine) [periplasm]

218. AM1c-glucuronide (cyclosporine) diffusion extracellular to periplasm
   AM1c-glucuronide (cyclosporine) [extracellular space] ⇌ AM1c-glucuronide (cyclosporine) [periplasm]

219. Glucuronate transport in via proton symport AM1c-glucuronide (cyclosporine), periplasmatic
   AM1c-glucuronide (cyclosporine) [periplasm] + H+ [periplasm] → AM1c-glucuronide (cyclosporine) [cytosol] + H+ [cytosol]

220. N-(4-Hydroxyphenyl)Propanamide Glucuronide (AM5 Glucuronide) diffusion extracellular to periplasm
   N-(4-Hydroxyphenyl)Propanamide Glucuronide (AM5 Glucuronide) [extracellular space] ⇌ N-(4-Hydroxyphenyl)Propanamide Glucuronide (AM5 Glucuronide) [periplasm]

221. Glucuronate transport in via proton symport N-(4-Hydroxyphenyl)Propanamide Glucuronide (AM5 Glucuronide), periplasmatic
   N-(4-Hydroxyphenyl)Propanamide Glucuronide (AM5 Glucuronide) [periplasm] + H+ [periplasm] → N-(4-Hydroxyphenyl)Propanamide Glucuronide (AM5 Glucuronide) [cytosol] + H+ [cytosol]

222. beta-glucuronidase reaction product export N-(4-Hydroxyphenyl)Propanamide (AM5), periplasmatic
   N-(4-Hydroxyphenyl)Propanamide (AM5) [cytosol] → N-(4-Hydroxyphenyl)Propanamide (AM5) [periplasm]

223. N-(4-Hydroxyphenyl)Propanamide (AM5) diffusion extracellular to periplasm
   N-(4-Hydroxyphenyl)Propanamide (AM5) [extracellular space] ⇌ N-(4-Hydroxyphenyl)Propanamide (AM5) [periplasm]

224. Desmethylnoralfentanil Glucuronide (AM6 Glucuronide) diffusion extracellular to periplasm
   Desmethylnoralfentanil Glucuronide (AM6 Glucuronide) [extracellular space] ⇌ Desmethylnoralfentanil Glucuronide (AM6 Glucuronide) [periplasm]

225. Glucuronate transport in via proton symport Desmethylnoralfentanil Glucuronide (AM6 Glucuronide), periplasmatic
   Desmethylnoralfentanil Glucuronide (AM6 Glucuronide) [periplasm] + H+ [periplasm] → Desmethylnoralfentanil Glucuronide (AM6 Glucuronide) [cytosol] + H+ [cytosol]

226. beta-glucuronidase reaction product export Desmethylnoralfentanil (AM6), periplasmatic
   Desmethylnoralfentanil (AM6) [cytosol] → Desmethylnoralfentanil (AM6) [periplasm]

227. Desmethylnoralfentanil (AM6) diffusion extracellular to periplasm
   Desmethylnoralfentanil (AM6) [extracellular space] ⇌ Desmethylnoralfentanil (AM6) [periplasm]

228. Carboxylamiodarone Glucuronide (M19) diffusion extracellular to periplasm
   Carboxylamiodarone Glucuronide (M19) [extracellular space] ⇌ Carboxylamiodarone Glucuronide (M19) [periplasm]

229. Glucuronate transport in via proton symport Carboxylamiodarone Glucuronide (M19), periplasmatic
   Carboxylamiodarone Glucuronide (M19) [periplasm] + H+ [periplasm] → Carboxylamiodarone Glucuronide (M19) [cytosol] + H+ [cytosol]

230. beta-glucuronidase reaction product export Carboxylamiodarone (M12), periplasmatic
   Carboxylamiodarone (M12) [cytosol] → Carboxylamiodarone (M12) [periplasm]

231. Carboxylamiodarone (M12) diffusion extracellular to periplasm
   Carboxylamiodarone (M12) [extracellular space] ⇌ Carboxylamiodarone (M12) [periplasm]

232. Amiodarone Glucuronide (M16) diffusion extracellular to periplasm
   Amiodarone Glucuronide (M16) [extracellular space] ⇌ Amiodarone Glucuronide (M16) [periplasm]

233. Glucuronate transport in via proton symport Amiodarone Glucuronide (M16), periplasmatic
   Amiodarone Glucuronide (M16) [periplasm] + H+ [periplasm] → Amiodarone Glucuronide (M16) [cytosol] + H+ [cytosol]

234. beta-glucuronidase reaction product export Amiodarone, periplasmatic
   Amiodarone [cytosol] → Amiodarone [periplasm]

235. Amiodarone diffusion extracellular to periplasm
   Amiodarone [extracellular space] ⇌ Amiodarone [periplasm]

236. Amantadine M6 Glucuronide diffusion extracellular to periplasm
   Amantadine M6 Glucuronide [extracellular space] ⇌ Amantadine M6 Glucuronide [periplasm]

237. Glucuronate transport in via proton symport Amantadine M6 Glucuronide, periplasmatic
   Amantadine M6 Glucuronide [periplasm] + H+ [periplasm] → Amantadine M6 Glucuronide [cytosol] + H+ [cytosol]

238. beta-glucuronidase reaction product export Oxidation Product Of M3 M6, periplasmatic
   Oxidation Product Of M3 M6 [cytosol] → Oxidation Product Of M3 M6 [periplasm]

239. Oxidation Product Of M3 M6 diffusion extracellular to periplasm
   Oxidation Product Of M3 M6 [extracellular space] ⇌ Oxidation Product Of M3 M6 [periplasm]

240. 4-Aminobenzoylglycine Glucuronide diffusion extracellular to periplasm
   4-Aminobenzoylglycine Glucuronide [extracellular space] ⇌ 4-Aminobenzoylglycine Glucuronide [periplasm]

241. Glucuronate transport in via proton symport 4-Aminobenzoylglycine Glucuronide, periplasmatic
   4-Aminobenzoylglycine Glucuronide [periplasm] + H+ [periplasm] → 4-Aminobenzoylglycine Glucuronide [cytosol] + H+ [cytosol]

242. beta-glucuronidase reaction product export 4-Aminobenzoylglycine, periplasmatic
   4-Aminobenzoylglycine [cytosol] → 4-Aminobenzoylglycine [periplasm]

243. 4-Aminobenzoylglycine diffusion extracellular to periplasm
   4-Aminobenzoylglycine [extracellular space] ⇌ 4-Aminobenzoylglycine [periplasm]

244. 7-Amino Nitrozepam diffusion extracellular to periplasm
   7-Amino Nitrozepam [extracellular space] ⇌ 7-Amino Nitrozepam [periplasm]

245. L-arabinose diffusion extracellular to periplasm
   L-arabinose [extracellular space] ⇌ L-arabinose [periplasm]

246. L-arabinose transport via ABC system, periplasmatic, EC 3.6.3.17
   L-arabinose [periplasm] + ATP [cytosol] + H2O [cytosol] → ADP [cytosol] + L-arabinose [cytosol] + H+ [cytosol] + phosphate [cytosol]

247. Arbutin diffusion extracellular to periplasm
   Arbutin [extracellular space] ⇌ Arbutin [periplasm]

248. arbutin transport via PEP:Pyr PTS, periplasmatic
   Arbutin [periplasm] + Phosphoenolpyruvate [cytosol] → Arbutin 6-phosphate [cytosol] + Pyruvate [cytosol]

249. L-arginine diffusion extracellular to periplasm
   L-arginine [extracellular space] ⇌ L-arginine [periplasm]

250. Y+Lat2 Utilized Transport, periplasmatic
   L-arginine [periplasm] + Ornithine [cytosol] ⇌ L-arginine [cytosol] + Ornithine [periplasm]

251. ornithine transport via ABC system, periplasmatic, EC 3.6.3.21
   ATP [cytosol] + H2O [cytosol] + Ornithine [periplasm] → ADP [cytosol] + H+ [cytosol] + Ornithine [cytosol] + phosphate [cytosol]

252. putrescine/ornithine antiporter, periplasmatic
   Ornithine [cytosol] + Putrescine [periplasm] ⇌ Ornithine [periplasm] + Putrescine [cytosol]

253. Ornithine diffusion extracellular to periplasm
   Ornithine [extracellular space] ⇌ Ornithine [periplasm]

254. putrescine excretion (cytosol to extracellular), periplasmatic
   Putrescine [cytosol] → Putrescine [periplasm]

255. Putrescine-ABC transport, periplasmatic, EC 3.6.3.31
   ATP [cytosol] + H2O [cytosol] + Putrescine [periplasm] → ADP [cytosol] + H+ [cytosol] + phosphate [cytosol] + Putrescine [cytosol]

256. putrescine transport in via proton symport, periplasmatic
   H+ [periplasm] + Putrescine [periplasm] → H+ [cytosol] + Putrescine [cytosol]

257. Putrescine diffusion extracellular to periplasm
   Putrescine [extracellular space] ⇌ Putrescine [periplasm]

258. L-asparagine diffusion extracellular to periplasm
   L-asparagine [extracellular space] ⇌ L-asparagine [periplasm]

259. L-asparagine reversible transport via proton symport, periplasmatic
   L-asparagine [periplasm] + H+ [periplasm] ⇌ L-asparagine [cytosol] + H+ [cytosol]

260. arsenite diffusion extracellular to periplasm
   arsenite [extracellular space] ⇌ arsenite [periplasm]

261. arsenite transport via diffusion, periplasmatic
   arsenite [periplasm] ⇌ arsenite [cytosol]

262. arsenate diffusion extracellular to periplasm
   arsenate [extracellular space] ⇌ arsenate [periplasm]

263. Arsenate transport via permease, periplasmatic
   arsenate [periplasm] ⇌ arsenate [cytosol]

264. L-aspartate diffusion extracellular to periplasm
   L-aspartate [extracellular space] ⇌ L-aspartate [periplasm]

265. L-aspartate transport via ABC system, periplasmatic, EC 3.6.3.21
   L-aspartate [periplasm] + ATP [cytosol] + H2O [cytosol] → ADP [cytosol] + L-aspartate [cytosol] + H+ [cytosol] + phosphate [cytosol]

266. Aspartate transport via proton symport (2 H) irreversible, periplasmatic
   L-aspartate [periplasm] + 2 H+ [periplasm] → L-aspartate [cytosol] + 2 H+ [cytosol]

267. L-asparate transport via proton symport (3 H), periplasmatic
   L-aspartate [periplasm] + 3 H+ [periplasm] → L-aspartate [cytosol] + 3 H+ [cytosol]

268. beta-glucuronidase reaction product export atorvastatin-acid, periplasmatic
   atorvastatin-acid [cytosol] → atorvastatin-acid [periplasm]

269. atorvastatin-acid diffusion extracellular to periplasm
   atorvastatin-acid [extracellular space] ⇌ atorvastatin-acid [periplasm]

270. atorvastatin-acyl-glucuronide / G2 diffusion extracellular to periplasm
   atorvastatin-acyl-glucuronide / G2 [extracellular space] ⇌ atorvastatin-acyl-glucuronide / G2 [periplasm]

271. Glucuronate transport in via proton symport atorvastatin-acyl-glucuronide / G2, periplasmatic
   atorvastatin-acyl-glucuronide / G2 [periplasm] + H+ [periplasm] → atorvastatin-acyl-glucuronide / G2 [cytosol] + H+ [cytosol]

272. atorvastatin-ether-glucuronide -G1 diffusion extracellular to periplasm
   atorvastatin-ether-glucuronide -G1 [extracellular space] ⇌ atorvastatin-ether-glucuronide -G1 [periplasm]

273. Glucuronate transport in via proton symport atorvastatin-ether-glucuronide -G1, periplasmatic
   atorvastatin-ether-glucuronide -G1 [periplasm] + H+ [periplasm] → atorvastatin-ether-glucuronide -G1 [cytosol] + H+ [cytosol]

274. atorvastatin-lactone-ether-glucuronide / G3 diffusion extracellular to periplasm
   atorvastatin-lactone-ether-glucuronide / G3 [extracellular space] ⇌ atorvastatin-lactone-ether-glucuronide / G3 [periplasm]

275. Glucuronate transport in via proton symport atorvastatin-lactone-ether-glucuronide / G3, periplasmatic
   atorvastatin-lactone-ether-glucuronide / G3 [periplasm] + H+ [periplasm] → atorvastatin-lactone-ether-glucuronide / G3 [cytosol] + H+ [cytosol]

276. beta-glucuronidase reaction product export atorvastatin-lactone, periplasmatic
   atorvastatin-lactone [cytosol] → atorvastatin-lactone [periplasm]

277. atorvastatin-lactone diffusion extracellular to periplasm
   atorvastatin-lactone [extracellular space] ⇌ atorvastatin-lactone [periplasm]

278. Bis-(P-Hydroxy-Phenyl)-Pyridyl-2-Methane Glucuronide diffusion extracellular to periplasm
   Bis-(P-Hydroxy-Phenyl)-Pyridyl-2-Methane Glucuronide [extracellular space] ⇌ Bis-(P-Hydroxy-Phenyl)-Pyridyl-2-Methane Glucuronide [periplasm]

279. Glucuronate transport in via proton symport Bis-(P-Hydroxy-Phenyl)-Pyridyl-2-Methane Glucuronide, periplasmatic
   Bis-(P-Hydroxy-Phenyl)-Pyridyl-2-Methane Glucuronide [periplasm] + H+ [periplasm] → Bis-(P-Hydroxy-Phenyl)-Pyridyl-2-Methane Glucuronide [cytosol] + H+ [cytosol]

280. beta-glucuronidase reaction product export (Bis-(P-Hydroxyphenyl)-Pyridyl-2-Methane, periplasmatic
   (Bis-(P-Hydroxyphenyl)-Pyridyl-2-Methane [cytosol] → (Bis-(P-Hydroxyphenyl)-Pyridyl-2-Methane [periplasm]

281. (Bis-(P-Hydroxyphenyl)-Pyridyl-2-Methane diffusion extracellular to periplasm
   (Bis-(P-Hydroxyphenyl)-Pyridyl-2-Methane [extracellular space] ⇌ (Bis-(P-Hydroxyphenyl)-Pyridyl-2-Methane [periplasm]

282. beta-glucuronidase reaction product export BILR 355, periplasmatic
   BILR 355 [cytosol] → BILR 355 [periplasm]

283. BILR 355 diffusion extracellular to periplasm
   BILR 355 [extracellular space] ⇌ BILR 355 [periplasm]

284. BILR M10 diffusion extracellular to periplasm
   BILR M10 [extracellular space] ⇌ BILR M10 [periplasm]

285. Glucuronate transport in via proton symport BILR M10, periplasmatic
   BILR M10 [periplasm] + H+ [periplasm] → BILR M10 [cytosol] + H+ [cytosol]

286. BILR M12 diffusion extracellular to periplasm
   BILR M12 [extracellular space] ⇌ BILR M12 [periplasm]

287. Glucuronate transport in via proton symport BILR M12, periplasmatic
   BILR M12 [periplasm] + H+ [periplasm] → BILR M12 [cytosol] + H+ [cytosol]

288. beta-glucuronidase reaction product export BILR M14, periplasmatic
   BILR M14 [cytosol] → BILR M14 [periplasm]

289. BILR M14 diffusion extracellular to periplasm
   BILR M14 [extracellular space] ⇌ BILR M14 [periplasm]

290. BILR M15 diffusion extracellular to periplasm
   BILR M15 [extracellular space] ⇌ BILR M15 [periplasm]

291. Glucuronate transport in via proton symport BILR M15, periplasmatic
   BILR M15 [periplasm] + H+ [periplasm] → BILR M15 [cytosol] + H+ [cytosol]

292. BILR M16 diffusion extracellular to periplasm
   BILR M16 [extracellular space] ⇌ BILR M16 [periplasm]

293. Glucuronate transport in via proton symport BILR M16, periplasmatic
   BILR M16 [periplasm] + H+ [periplasm] → BILR M16 [cytosol] + H+ [cytosol]

294. beta-glucuronidase reaction product export BILR M7, periplasmatic
   BILR M7 [cytosol] → BILR M7 [periplasm]

295. BILR M7 diffusion extracellular to periplasm
   BILR M7 [extracellular space] ⇌ BILR M7 [periplasm]

296. Bosentan Glucuronide diffusion extracellular to periplasm
   Bosentan Glucuronide [extracellular space] ⇌ Bosentan Glucuronide [periplasm]

297. Glucuronate transport in via proton symport Bosentan Glucuronide, periplasmatic
   Bosentan Glucuronide [periplasm] + H+ [periplasm] → Bosentan Glucuronide [cytosol] + H+ [cytosol]

298. beta-glucuronidase reaction product export Bosentan, periplasmatic
   Bosentan [cytosol] → Bosentan [periplasm]

299. Bosentan diffusion extracellular to periplasm
   Bosentan [extracellular space] ⇌ Bosentan [periplasm]

300. Biotin diffusion extracellular to periplasm
   Biotin [extracellular space] ⇌ Biotin [periplasm]

301. Biotin uptake via permease (reversible), periplasmatic
   Biotin [periplasm] ⇌ Biotin [cytosol]

302. butanesulfonate diffusion extracellular to periplasm
   butanesulfonate [extracellular space] ⇌ butanesulfonate [periplasm]

303. butanesulfonate transport via ABC system, periplasmatic
   ATP [cytosol] + butanesulfonate [periplasm] + H2O [cytosol] → ADP [cytosol] + butanesulfonate [cytosol] + H+ [cytosol] + phosphate [cytosol]

304. butyrate diffusion extracellular to periplasm
   Butyrate [extracellular space] ⇌ Butyrate [periplasm]

305. Butyrate Transport via Proton Symport, Reversible, periplasmatic
   Butyrate [periplasm] + H+ [periplasm] ⇌ Butyrate [cytosol] + H+ [cytosol]

306. Benzamide transport via proton symport, periplasm
   Benzamide [periplasm] + H+ [periplasm] ⇌ Benzamide [cytosol] + H+ [cytosol]

307. Benzoic Acid Glucuronide diffusion extracellular to periplasm
   Benzoic Acid Glucuronide [extracellular space] ⇌ Benzoic Acid Glucuronide [periplasm]

308. Glucuronate transport in via proton symport Benzoic Acid Glucuronide, periplasmatic
   Benzoic Acid Glucuronide [periplasm] + H+ [periplasm] → Benzoic Acid Glucuronide [cytosol] + H+ [cytosol]

309. beta-glucuronidase reaction product export Benzoate, periplasmatic
   benzoate [cytosol] → benzoate [periplasm]

310. benzoate diffusion extracellular to periplasm
   benzoate [extracellular space] ⇌ benzoate [periplasm]

311. chenodeoxycholate diffusion extracellular to periplasm
   chenodeoxycholate [extracellular space] ⇌ chenodeoxycholate [periplasm]

312. Bile acid transport, chenodeoxycholate, periplasmatic
   chenodeoxycholate [periplasm] + H+ [periplasm] ⇌ chenodeoxycholate [cytosol] + H+ [cytosol]

313. calcium(2+) diffusion extracellular to periplasm, EC 3.6.3.8
   calcium(2+) [extracellular space] ⇌ calcium(2+) [periplasm]

314. Calcium transport via proton antiport, irreversible, periplasmatic
   calcium(2+) [periplasm] + H+ [cytosol] → calcium(2+) [cytosol] + H+ [periplasm]

315. S-carboxy ibuprofen glucuronide diffusion extracellular to periplasm
   S-carboxy ibuprofen glucuronide [extracellular space] ⇌ S-carboxy ibuprofen glucuronide [periplasm]

316. Glucuronate transport in via proton symport (in),S-carboxy ibuprofen glucuronide, periplasmatic
   S-carboxy ibuprofen glucuronide [periplasm] + H+ [periplasm] → S-carboxy ibuprofen glucuronide [cytosol] + H+ [cytosol]

317. beta-glucuronidase reaction product export,S-carboxy ibuprofen, periplasmatic
   S-carboxy ibuprofen [cytosol] → S-carboxy ibuprofen [periplasm]

318. S-carboxy ibuprofen diffusion extracellular to periplasm
   S-carboxy ibuprofen [extracellular space] ⇌ S-carboxy ibuprofen [periplasm]

319. Cob(I)alamin diffusion extracellular to periplasm
   Cob(I)alamin [extracellular space] ⇌ Cob(I)alamin [periplasm]

320. Cob(1)alamin transport via ABC system, periplasmatic, EC 3.6.3.33
   ATP [cytosol] + Cob(I)alamin [periplasm] + H2O [cytosol] → ADP [cytosol] + Cob(I)alamin [cytosol] + H+ [cytosol] + phosphate [cytosol]

321. Cobalamin secretion, periplasmatic
   Cob(I)alamin [cytosol] → Cob(I)alamin [periplasm]

322. Cob(II)alamin diffusion extracellular to periplasm
   Cob(II)alamin [extracellular space] ⇌ Cob(II)alamin [periplasm]

323. Cob(II)alamin transport via ABC system, periplasmatic
   ATP [cytosol] + Cob(II)alamin [periplasm] + H2O [cytosol] → ADP [cytosol] + Cob(II)alamin [cytosol] + H+ [cytosol] + phosphate [cytosol]

324. Carbamazepine Glucuronide diffusion extracellular to periplasm
   Carbamazepine Glucuronide [extracellular space] ⇌ Carbamazepine Glucuronide [periplasm]

325. Glucuronate transport in via proton symport Carbamazepine Glucuronide, periplasmatic
   Carbamazepine Glucuronide [periplasm] + H+ [periplasm] → Carbamazepine Glucuronide [cytosol] + H+ [cytosol]

326. beta-glucuronidase reaction product export Carbamazepine, periplasmatic
   Carbamazepine [cytosol] → Carbamazepine [periplasm]

327. Carbamazepine diffusion extracellular to periplasm
   Carbamazepine [extracellular space] ⇌ Carbamazepine [periplasm]

328. cadmium transport out via ABC system, periplasmatic
   ATP [cytosol] + Cadmium [cytosol] + H2O [cytosol] → ADP [cytosol] + Cadmium [periplasm] + H+ [cytosol] + phosphate [cytosol]

329. Cadmium diffusion extracellular to periplasm
   Cadmium [extracellular space] ⇌ Cadmium [periplasm]

330. CD6168 Glucuronide diffusion extracellular to periplasm
   CD6168 Glucuronide [extracellular space] ⇌ CD6168 Glucuronide [periplasm]

331. Glucuronate transport in via proton symport CD6168 Glucuronide, periplasmatic
   CD6168 Glucuronide [periplasm] + H+ [periplasm] → CD6168 Glucuronide [cytosol] + H+ [cytosol]

332. beta-glucuronidase reaction product export CD6168, periplasmatic
   CD6168 [cytosol] → CD6168 [periplasm]

333. CD6168 diffusion extracellular to periplasm
   CD6168 [extracellular space] ⇌ CD6168 [periplasm]

334. L-cysteinylglycine diffusion extracellular to periplasm
   L-cysteinylglycine [extracellular space] ⇌ L-cysteinylglycine [periplasm]

335. L-cysteinylglycine transport via ABC system, periplasmatic
   ATP [cytosol] + L-cysteinylglycine [periplasm] + H2O [cytosol] → ADP [cytosol] + L-cysteinylglycine [cytosol] + H+ [cytosol] + phosphate [cytosol]

336. Chloramphenicol 3-Glucuronide diffusion extracellular to periplasm
   Chloramphenicol 3-Glucuronide [extracellular space] ⇌ Chloramphenicol 3-Glucuronide [periplasm]

337. Glucuronate transport in via proton symport Chloramphenicol 3-Glucuronide, periplasmatic
   Chloramphenicol 3-Glucuronide [periplasm] + H+ [periplasm] → Chloramphenicol 3-Glucuronide [cytosol] + H+ [cytosol]

338. beta-glucuronidase reaction product export Chloramphenicol, periplasmatic
   Chloramphenicol [cytosol] → Chloramphenicol [periplasm]

339. Chloramphenicol diffusion extracellular to periplasm
   Chloramphenicol [extracellular space] ⇌ Chloramphenicol [periplasm]

340. Cholate diffusion extracellular to periplasm
   Cholate [extracellular space] ⇌ Cholate [periplasm]

341. Bile acid transport, cholate, periplasmatic
   Cholate [periplasm] + H+ [periplasm] ⇌ Cholate [cytosol] + H+ [cytosol]

342. Choline diffusion extracellular to periplasm
   Choline [extracellular space] ⇌ Choline [periplasm]

343. choline transport via proton symport, reversible, periplasmatic
   Choline [periplasm] + H+ [periplasm] ⇌ Choline [cytosol] + H+ [cytosol]

344. Citrate diffusion extracellular to periplasm
   Citrate [extracellular space] ⇌ Citrate [periplasm]

345. Citrate transport via succinate antiport, periplasmatic
   Citrate [periplasm] + Succinate [cytosol] ⇌ Citrate [cytosol] + Succinate [periplasm]

346. succinate transport via proton symport (2 H), periplasmatic
   2 H+ [periplasm] + Succinate [periplasm] → 2 H+ [cytosol] + Succinate [cytosol]

347. Succinate transport via diffusion, periplasmatic
   Succinate [cytosol] ⇌ Succinate [periplasm]

348. Succintate transport via proton symport (3 H), periplasmatic
   3 H+ [periplasm] + Succinate [periplasm] → 3 H+ [cytosol] + Succinate [cytosol]

349. Succinate diffusion extracellular to periplasm
   Succinate [extracellular space] ⇌ Succinate [periplasm]

350. Carboxycelecoxib Glucuronide diffusion extracellular to periplasm
   Carboxycelecoxib Glucuronide [extracellular space] ⇌ Carboxycelecoxib Glucuronide [periplasm]

351. Glucuronate transport in via proton symport Carboxycelecoxib Glucuronide, periplasmatic
   Carboxycelecoxib Glucuronide [periplasm] + H+ [periplasm] → Carboxycelecoxib Glucuronide [cytosol] + H+ [cytosol]

352. beta-glucuronidase reaction product export Carboxycelecoxib, periplasmatic
   Carboxycelecoxib [cytosol] → Carboxycelecoxib [periplasm]

353. Carboxycelecoxib diffusion extracellular to periplasm
   Carboxycelecoxib [extracellular space] ⇌ Carboxycelecoxib [periplasm]

354. Celecoxib Glucuronide diffusion extracellular to periplasm
   Celecoxib Glucuronide [extracellular space] ⇌ Celecoxib Glucuronide [periplasm]

355. Glucuronate transport in via proton symport Celecoxib Glucuronide, periplasmatic
   Celecoxib Glucuronide [periplasm] + H+ [periplasm] → Celecoxib Glucuronide [cytosol] + H+ [cytosol]

356. beta-glucuronidase reaction product export Celecoxib, periplasmatic
   Celecoxib [cytosol] → Celecoxib [periplasm]

357. Celecoxib diffusion extracellular to periplasm
   Celecoxib [extracellular space] ⇌ Celecoxib [periplasm]

358. beta-glucuronidase reaction product export Clopidogrel Carboxylic Acid, periplasmatic
   Clopidogrel Carboxylic Acid [cytosol] → Clopidogrel Carboxylic Acid [periplasm]

359. Clopidogrel Carboxylic Acid diffusion extracellular to periplasm
   Clopidogrel Carboxylic Acid [extracellular space] ⇌ Clopidogrel Carboxylic Acid [periplasm]

360. Clopidogrel Acyl-Beta-D-Glucuronide diffusion extracellular to periplasm
   Clopidogrel Acyl-Beta-D-Glucuronide [extracellular space] ⇌ Clopidogrel Acyl-Beta-D-Glucuronide [periplasm]

361. Glucuronate transport in via proton symport Clopidogrel Acyl-Beta-D-Glucuronide, periplasmatic
   Clopidogrel Acyl-Beta-D-Glucuronide [periplasm] + H+ [periplasm] → Clopidogrel Acyl-Beta-D-Glucuronide [cytosol] + H+ [cytosol]

362. Chloride diffusion extracellular to periplasm
   Chloride [extracellular space] ⇌ Chloride [periplasm]

363. Major Facilitator(MFS) TCDB:2.A.1.14.6, periplasmatic
   Chloride [periplasm] ⇌ Chloride [cytosol]

364. carbon dioxide diffusion extracellular to periplasm
   CO2 [extracellular space] ⇌ CO2 [periplasm]

365. CO2 Transporter via Diffusion, periplasmatic
   CO2 [periplasm] ⇌ CO2 [cytosol]

366. Co2+ diffusion extracellular to periplasm
   Co2+ [extracellular space] ⇌ Co2+ [periplasm]

367. cobalt transport in/out via permease (no H+), periplasmatic
   Co2+ [cytosol] ⇌ Co2+ [periplasm]

368. L-Carnitine diffusion extracellular to periplasm
   L-Carnitine [extracellular space] ⇌ L-Carnitine [periplasm]

369. Carnitine/butyrobetaine antiporter, periplasmatic
   L-Carnitine [periplasm] + gamma-butyrobetaine [cytosol] ⇌ L-Carnitine [cytosol] + gamma-butyrobetaine [periplasm]

370. gamma-butyrobetaine diffusion extracellular to periplasm
   gamma-butyrobetaine [extracellular space] ⇌ gamma-butyrobetaine [periplasm]

371. beta-glucuronidase reaction product export cerivastatin-M1, periplasmatic
   cerivastatin-M1 [cytosol] → cerivastatin-M1 [periplasm]

372. cerivastatin-M1 diffusion extracellular to periplasm
   cerivastatin-M1 [extracellular space] ⇌ cerivastatin-M1 [periplasm]

373. beta-glucuronidase reaction product export cerivastatin-M23, periplasmatic
   cerivastatin-M23 [cytosol] → cerivastatin-M23 [periplasm]

374. cerivastatin-M23 diffusion extracellular to periplasm
   cerivastatin-M23 [extracellular space] ⇌ cerivastatin-M23 [periplasm]

375. cytosine diffusion extracellular to periplasm
   cytosine [extracellular space] ⇌ cytosine [periplasm]

376. cytosine transport in via proton symport, periplasmatic
   cytosine [periplasm] + H+ [periplasm] → cytosine [cytosol] + H+ [cytosol]

377. crotonobetaine diffusion extracellular to periplasm
   crotonobetaine [extracellular space] ⇌ crotonobetaine [periplasm]

378. Crotonobetaine transport, periplasmatic
   crotonobetaine [cytosol] → crotonobetaine [periplasm]

379. Cu2+ diffusion extracellular to periplasm
   Cu2+ [extracellular space] ⇌ Cu2+ [periplasm]

380. Copper transport via ABC system, periplasmatic
   ATP [cytosol] + Cu2+ [periplasm] + H2O [cytosol] → ADP [cytosol] + Cu2+ [cytosol] + H+ [cytosol] + phosphate [cytosol]

381. Copper export via ATPase, periplasmatic
   ATP [cytosol] + Cu2+ [cytosol] + H2O [cytosol] → ADP [cytosol] + Cu2+ [periplasm] + H+ [cytosol] + phosphate [cytosol]

382. cerivastatin-M1-glucuronide diffusion extracellular to periplasm
   cerivastatin-M1-glucuronide [extracellular space] ⇌ cerivastatin-M1-glucuronide [periplasm]

383. Glucuronate transport in via proton symport cerivastatin-M1-glucuronide, periplasmatic
   cerivastatin-M1-glucuronide [periplasm] + H+ [periplasm] → cerivastatin-M1-glucuronide [cytosol] + H+ [cytosol]

384. cerivastatin-M23-glucuronide diffusion extracellular to periplasm
   cerivastatin-M23-glucuronide [extracellular space] ⇌ cerivastatin-M23-glucuronide [periplasm]

385. Glucuronate transport in via proton symport cerivastatin-M23-glucuronide, periplasmatic
   cerivastatin-M23-glucuronide [periplasm] + H+ [periplasm] → cerivastatin-M23-glucuronide [cytosol] + H+ [cytosol]

386. Cyanate diffusion extracellular to periplasm
   Cyanate [extracellular space] ⇌ Cyanate [periplasm]

387. Cyanate transport via proton symport, periplasmatic
   Cyanate [periplasm] + H+ [periplasm] → Cyanate [cytosol] + H+ [cytosol]

388. Cytidine diffusion extracellular to periplasm
   Cytidine [extracellular space] ⇌ Cytidine [periplasm]

389. cytidine transport in via proton symport, periplasmatic
   Cytidine [periplasm] + H+ [periplasm] → Cytidine [cytosol] + H+ [cytosol]

390. Cytidine Transport in via Sodium Symport, periplasmatic
   Cytidine [periplasm] + Sodium [periplasm] → Cytidine [cytosol] + Sodium [cytosol]

391. Clonazepam diffusion extracellular to periplasm
   Clonazepam [extracellular space] ⇌ Clonazepam [periplasm]

392. Deaminated Amiodarone Glucuronide (M14) diffusion extracellular to periplasm
   Deaminated Amiodarone Glucuronide (M14) [extracellular space] ⇌ Deaminated Amiodarone Glucuronide (M14) [periplasm]

393. Glucuronate transport in via proton symport Deaminated Amiodarone Glucuronide (M14), periplasmatic
   Deaminated Amiodarone Glucuronide (M14) [periplasm] + H+ [periplasm] → Deaminated Amiodarone Glucuronide (M14) [cytosol] + H+ [cytosol]

394. beta-glucuronidase reaction product export Deaminated Amiodarone (M5), periplasmatic
   Deaminated Amiodarone (M5) [cytosol] → Deaminated Amiodarone (M5) [periplasm]

395. Deaminated Amiodarone (M5) diffusion extracellular to periplasm
   Deaminated Amiodarone (M5) [extracellular space] ⇌ Deaminated Amiodarone (M5) [periplasm]

396. 2-deoxyadenosine diffusion extracellular to periplasm
   2-deoxyadenosine [extracellular space] ⇌ 2-deoxyadenosine [periplasm]

397. deoxyadenosine transport in via proton symport reversible, periplasmatic
   2-deoxyadenosine [periplasm] + H+ [periplasm] ⇌ 2-deoxyadenosine [cytosol] + H+ [cytosol]

398. Diclofenac Acyl Glucuronide diffusion extracellular to periplasm
   Diclofenac Acyl Glucuronide [extracellular space] ⇌ Diclofenac Acyl Glucuronide [periplasm]

399. Glucuronate transport in via proton symport Diclofenac Acyl Glucuronide, periplasmatic
   Diclofenac Acyl Glucuronide [periplasm] + H+ [periplasm] → Diclofenac Acyl Glucuronide [cytosol] + H+ [cytosol]

400. beta-glucuronidase reaction product export Diclofenac, periplasmatic
   Diclofenac [cytosol] → Diclofenac [periplasm]

401. Diclofenac diffusion extracellular to periplasm
   Diclofenac [extracellular space] ⇌ Diclofenac [periplasm]

402. Deoxycytidine diffusion extracellular to periplasm
   Deoxycytidine [extracellular space] ⇌ Deoxycytidine [periplasm]

403. deoxycytidine transport in via proton symport reversible, periplasmatic
   Deoxycytidine [periplasm] + H+ [periplasm] ⇌ Deoxycytidine [cytosol] + H+ [cytosol]

404. Di-N-Desethylamiodarone Glucuronide Conjugate (DDEA_Glc)  diffusion extracellular to periplasm
   Di-N-Desethylamiodarone Glucuronide Conjugate (DDEA_Glc) [extracellular space] ⇌ Di-N-Desethylamiodarone Glucuronide Conjugate (DDEA_Glc) [periplasm]

405. Glucuronate transport in via proton symport Di-N-Desethylamiodarone Glucuronide Conjugate (DDEA_Glc), periplasmatic
   Di-N-Desethylamiodarone Glucuronide Conjugate (DDEA_Glc) [periplasm] + H+ [periplasm] → Di-N-Desethylamiodarone Glucuronide Conjugate (DDEA_Glc) [cytosol] + H+ [cytosol]

406. beta-glucuronidase reaction product export Di-N-Desethylamiodarone (DDEA), periplasmatic
   Di-N-Desethylamiodarone (DDEA) [cytosol] → Di-N-Desethylamiodarone (DDEA) [periplasm]

407. Di-N-Desethylamiodarone (DDEA)  diffusion extracellular to periplasm
   Di-N-Desethylamiodarone (DDEA) [extracellular space] ⇌ Di-N-Desethylamiodarone (DDEA) [periplasm]

408. Desmethylastemozole Glucuronide diffusion extracellular to periplasm
   Desmethylastemozole Glucuronide [extracellular space] ⇌ Desmethylastemozole Glucuronide [periplasm]

409. Glucuronate transport in via proton symport Desmethylastemozole Glucuronide, periplasmatic
   Desmethylastemozole Glucuronide [periplasm] + H+ [periplasm] → Desmethylastemozole Glucuronide [cytosol] + H+ [cytosol]

410. beta-glucuronidase reaction product export Desmethylastemizole, periplasmatic
   Desmethylastemizole [cytosol] → Desmethylastemizole [periplasm]

411. Desmethylastemizole diffusion extracellular to periplasm
   Desmethylastemizole [extracellular space] ⇌ Desmethylastemizole [periplasm]

412. Gemcitabine diffusion extracellular to periplasm
   Gemcitabine [extracellular space] ⇌ Gemcitabine [periplasm]

413. Cytidine Deaminase (Gemcitabine), periplasmatic
   Gemcitabine + H2O + H+ → 2,2-Difluorodeoxyuridine + Ammonium  (periplasm)

414. 2,2-Difluorodeoxyuridine diffusion extracellular to periplasm
   2,2-Difluorodeoxyuridine [extracellular space] ⇌ 2,2-Difluorodeoxyuridine [periplasm]

415. Deoxyguanosine diffusion extracellular to periplasm
   Deoxyguanosine [extracellular space] ⇌ Deoxyguanosine [periplasm]

416. deoxyguanosine transport in via proton symport, periplasmatic
   Deoxyguanosine [periplasm] + H+ [periplasm] → Deoxyguanosine [cytosol] + H+ [cytosol]

417. 2,3-dihydroxicinnamic acid diffusion extracellular to periplasm
   2,3-dihydroxicinnamic acid [extracellular space] ⇌ 2,3-dihydroxicinnamic acid [periplasm]

418. 2,3-dihydroxicinnamic acid transport in via proton symport reversible, periplasmatic
   2,3-dihydroxicinnamic acid [periplasm] + H+ [periplasm] ⇌ 2,3-dihydroxicinnamic acid [cytosol] + H+ [cytosol]

419. 3-(2,3-Dihydroxyphenyl)propanoate diffusion extracellular to periplasm
   3-(2,3-Dihydroxyphenyl)propanoate [extracellular space] ⇌ 3-(2,3-Dihydroxyphenyl)propanoate [periplasm]

420. 3-(2,3-Dihydroxyphenyl)propanoate transport in via proton symport reversible, periplasmatic
   3-(2,3-Dihydroxyphenyl)propanoate [periplasm] + H+ [periplasm] ⇌ 3-(2,3-Dihydroxyphenyl)propanoate [cytosol] + H+ [cytosol]

421. Digoxin 16-Glucuronide diffusion extracellular to periplasm
   Digoxin 16-Glucuronide [extracellular space] ⇌ Digoxin 16-Glucuronide [periplasm]

422. Glucuronate transport in via proton symport Digoxin 16-Glucuronide, periplasmatic
   Digoxin 16-Glucuronide [periplasm] + H+ [periplasm] → Digoxin 16-Glucuronide [cytosol] + H+ [cytosol]

423. beta-glucuronidase reaction product export Digoxin, periplasmatic
   Digoxin [cytosol] → Digoxin [periplasm]

424. Digoxin diffusion extracellular to periplasm
   Digoxin [extracellular space] ⇌ Digoxin [periplasm]

425. Deoxyinosine diffusion extracellular to periplasm
   Deoxyinosine [extracellular space] ⇌ Deoxyinosine [periplasm]

426. deoxyinosine transport in via proton symport, periplasmatic
   Deoxyinosine [periplasm] + H+ [periplasm] → Deoxyinosine [cytosol] + H+ [cytosol]

427. Deleobuvir Glucuronide diffusion extracellular to periplasm
   Deleobuvir Glucuronide [extracellular space] ⇌ Deleobuvir Glucuronide [periplasm]

428. Glucuronate transport in via proton symport Deleobuvir Glucuronide, periplasmatic
   Deleobuvir Glucuronide [periplasm] + H+ [periplasm] → Deleobuvir Glucuronide [cytosol] + H+ [cytosol]

429. beta-glucuronidase reaction product export Deleobuvir, periplasmatic
   Deleobuvir [cytosol] → Deleobuvir [periplasm]

430. Deleobuvir diffusion extracellular to periplasm
   Deleobuvir [extracellular space] ⇌ Deleobuvir [periplasm]

431. Dimethylamine diffusion extracellular to periplasm
   Dimethylamine [extracellular space] ⇌ Dimethylamine [periplasm]

432. Dimethylamine transport via proton symport, reversible, periplasmatic
   Dimethylamine [periplasm] + H+ [periplasm] ⇌ Dimethylamine [cytosol] + H+ [cytosol]

433. Dimethyl sulfoxide diffusion extracellular to periplasm
   Dimethyl sulfoxide [extracellular space] ⇌ Dimethyl sulfoxide [periplasm]

434. Dimethyl sulfide diffusion extracellular to periplasm
   Dimethyl sulfide [extracellular space] ⇌ Dimethyl sulfide [periplasm]

435. beta-glucuronidase reaction product export 5-O-Desmethyl Donepezil, periplasmatic
   5-O-Desmethyl Donepezil [cytosol] → 5-O-Desmethyl Donepezil [periplasm]

436. 5-O-Desmethyl Donepezil diffusion extracellular to periplasm
   5-O-Desmethyl Donepezil [extracellular space] ⇌ 5-O-Desmethyl Donepezil [periplasm]

437. beta-glucuronidase reaction product export 6-O-Desmethyldonepezil, periplasmatic
   6-O-Desmethyldonepezil [cytosol] → 6-O-Desmethyldonepezil [periplasm]

438. 6-O-Desmethyldonepezil diffusion extracellular to periplasm
   6-O-Desmethyldonepezil [extracellular space] ⇌ 6-O-Desmethyldonepezil [periplasm]

439. Donepezil Metabolite M11 diffusion extracellular to periplasm
   Donepezil Metabolite M11 [extracellular space] ⇌ Donepezil Metabolite M11 [periplasm]

440. Glucuronate transport in via proton symport Donepezil Metabolite M11, periplasmatic
   Donepezil Metabolite M11 [periplasm] + H+ [periplasm] → Donepezil Metabolite M11 [cytosol] + H+ [cytosol]

441. Donepezil Metabolite M12 diffusion extracellular to periplasm
   Donepezil Metabolite M12 [extracellular space] ⇌ Donepezil Metabolite M12 [periplasm]

442. Glucuronate transport in via proton symport Donepezil Metabolite M12, periplasmatic
   Donepezil Metabolite M12 [periplasm] + H+ [periplasm] → Donepezil Metabolite M12 [cytosol] + H+ [cytosol]

443. Donepezil Metabolite M13 diffusion extracellular to periplasm
   Donepezil Metabolite M13 [extracellular space] ⇌ Donepezil Metabolite M13 [periplasm]

444. Glucuronate transport in via proton symport Donepezil Metabolite M13, periplasmatic
   Donepezil Metabolite M13 [periplasm] + H+ [periplasm] → Donepezil Metabolite M13 [cytosol] + H+ [cytosol]

445. Donepezil Metabolite M14 diffusion extracellular to periplasm
   Donepezil Metabolite M14 [extracellular space] ⇌ Donepezil Metabolite M14 [periplasm]

446. Glucuronate transport in via proton symport Donepezil Metabolite M14, periplasmatic
   Donepezil Metabolite M14 [periplasm] + H+ [periplasm] → Donepezil Metabolite M14 [cytosol] + H+ [cytosol]

447. beta-glucuronidase reaction product export Donepezil Metabolite M9, periplasmatic
   Donepezil Metabolite M9 [cytosol] → Donepezil Metabolite M9 [periplasm]

448. Donepezil Metabolite M9 diffusion extracellular to periplasm
   Donepezil Metabolite M9 [extracellular space] ⇌ Donepezil Metabolite M9 [periplasm]

449. Etravarine Dihydroxylated Glucuronide diffusion extracellular to periplasm
   Etravarine Dihydroxylated Glucuronide [extracellular space] ⇌ Etravarine Dihydroxylated Glucuronide [periplasm]

450. Glucuronate transport in via proton symport Etravarine Dihydroxylated Glucuronide, periplasmatic
   Etravarine Dihydroxylated Glucuronide [periplasm] + H+ [periplasm] → Etravarine Dihydroxylated Glucuronide [cytosol] + H+ [cytosol]

451. beta-glucuronidase reaction product export Etravarine Dihydroxylated (M4  M5  M6), periplasmatic
   Etravarine Dihydroxylated (M4, M5, M6) [cytosol] → Etravarine Dihydroxylated (M4, M5, M6) [periplasm]